Path2Models BMID000000140861: genome-scale metabolic model of Synechocystis sp. PCC 6803 substr. GT-I
Generated automatically from KEGG and MetaCyc with the SuBliMinaL Toolbox for the Path2Models project (PMID 24180668). The file also holds 1736 placeholder transport steps without genes, one for each metabolite, which are not listed.

The model has 1725 reactions, 3409 metabolites and 1342 genes. Metabolites by compartment: intracellular 1688, extracellular 1688, biomass 33.
The model assigns no subsystems; reactions are grouped by the KEGG pathway of their KEGG reaction, so a group may be only a fragment of its pathway. Arrows are two-way because the pipeline did not curate directions.

Subsystems (reactions, genes):
- Reactions with no subsystem: 680, 487
- Purine metabolism: 77, 100
- Porphyrin and chlorophyll metabolism: 69, 84
- Pyrimidine metabolism: 56, 64
- Arginine and proline metabolism: 47, 66
- Fatty acid biosynthesis: 45, 15
- Glycolysis / Gluconeogenesis: 40, 58
- Pyruvate metabolism: 36, 51
- Methane metabolism: 34, 59
- Alanine, aspartate and glutamate metabolism: 31, 53
- Amino sugar and nucleotide sugar metabolism: 30, 51
- Phenylalanine, tyrosine and tryptophan biosynthesis: 30, 41
- Glycine, serine and threonine metabolism: 29, 40
- Carotenoid biosynthesis: 29, 16
- Pentose phosphate pathway: 28, 44
- Ubiquinone and other terpenoid-quinone biosynthesis: 28, 25
- Glyoxylate and dicarboxylate metabolism: 27, 46
- Nicotinate and nicotinamide metabolism: 26, 26
- Citrate cycle (TCA cycle): 25, 26
- Nitrogen metabolism: 25, 27
- Aminoacyl-tRNA biosynthesis: 25, 50
- Valine, leucine and isoleucine biosynthesis: 24, 24
- Carbon fixation in photosynthetic organisms: 23, 44
- Starch and sucrose metabolism: 23, 28
- Carbon fixation pathways in prokaryotes: 23, 43
- One carbon pool by folate: 22, 21
- Cysteine and methionine metabolism: 22, 28
- Folate biosynthesis: 21, 19
- Terpenoid backbone biosynthesis: 19, 22
- Pantothenate and CoA biosynthesis: 19, 28
- Glutathione metabolism: 16, 22
- Butanoate metabolism: 16, 24
- Biotin metabolism: 16, 13
- Tyrosine metabolism: 15, 8
- Vitamin B6 metabolism: 15, 11
- Peptidoglycan biosynthesis: 14, 20
- Fructose and mannose metabolism: 13, 29
- Tryptophan metabolism: 13, 8
- Lysine biosynthesis: 13, 20
- Valine, leucine and isoleucine degradation: 12, 8
- Glycerolipid metabolism: 12, 15
- Histidine metabolism: 12, 23
- Propanoate metabolism: 11, 13
- Sulfur metabolism: 11, 15
- Lipopolysaccharide biosynthesis: 11, 10
- Glycerophospholipid metabolism: 11, 15
- Galactose metabolism: 10, 13
- Cyanoamino acid metabolism: 10, 9
- Phenylalanine metabolism: 10, 12
- Riboflavin metabolism: 10, 10
- Steroid degradation: 10, 2
- Biosynthesis of unsaturated fatty acids: 9, 11
- Selenocompound metabolism: 8, 6
- Thiamine metabolism: 8, 10
- Benzoate degradation: 7, 6
- Taurine and hypotaurine metabolism: 7, 12
- D-Glutamine and D-glutamate metabolism: 7, 19
- Streptomycin biosynthesis: 7, 17
- Chlorocyclohexane and chlorobenzene degradation: 6, 2
- Lipoic acid metabolism: 6, 4
- Fatty acid degradation: 5, 7
- C5-Branched dibasic acid metabolism: 5, 11
- Phenylpropanoid biosynthesis: 5, 2
- Inositol phosphate metabolism: 4, 4
- Pentose and glucuronate interconversions: 4, 6
- Polyketide sugar unit biosynthesis: 4, 12
- Sesquiterpenoid and triterpenoid biosynthesis: 4, 3
- Xylene degradation: 4, 2
- Glucosinolate biosynthesis: 3, 2
- Isoquinoline alkaloid biosynthesis: 3, 3
- Tropane, piperidine and pyridine alkaloid biosynthesis: 3, 7
- Styrene degradation: 3, 3
- Arachidonic acid metabolism: 3, 3
- Chloroalkane and chloroalkene degradation: 3, 2
- Retinol metabolism: 3, 2
- Steroid hormone biosynthesis: 3, 2
- Fatty acid elongation: 2, 2
- Lysine degradation: 2, 2
- Aminobenzoate degradation: 2, 2
- Fluorobenzoate degradation: 2, 1
- beta-Alanine metabolism: 2, 5
- D-Alanine metabolism: 2, 4
- Toluene degradation: 2, 1
- Naphthalene degradation: 2, 1
- Steroid biosynthesis: 2, 1
- Primary bile acid biosynthesis: 2, 2
- Sphingolipid metabolism: 2, 1
- Dioxin degradation: 2, 1
- Ascorbate and aldarate metabolism: 1, 2
- Synthesis and degradation of ketone bodies: 1, 1
- Biosynthesis of siderophore group nonribosomal peptides: 1, 2
- Atrazine degradation: 1, 6
- Novobiocin biosynthesis: 1, 2
- Benzoxazinoid biosynthesis: 1, 3
- Butirosin and neomycin biosynthesis: 1, 2
- Biosynthesis of vancomycin group antibiotics: 1, 4
- Tetracycline biosynthesis: 1, 4
- Aflatoxin biosynthesis: 1, 4
- Linoleic acid metabolism: 1, 2
- Zeatin biosynthesis: 1, 1
- N-Glycan biosynthesis: 1, 3
- Phosphonate and phosphinate metabolism: 1, 1
- Biosynthesis of ansamycins: 1, 1
- Penicillin and cephalosporin biosynthesis: 1, 1
- Brassinosteroid biosynthesis: 1, 1
- alpha-Linolenic acid metabolism: 1, 1

Biomass reaction BIOMASS_REACTION: glycine + L-tyrosine zwitterion + L-aspartate(1-) + L-lysinium(1+) + L-threonine zwitterion + L-isoleucine zwitterion + L-leucine zwitterion + L-valine zwitterion + L-argininium(1+) + L-asparagine zwitterion + glutamate(1-) + L-glutamine zwitterion + L-proline + L-histidine zwitterion + L-alanine zwitterion + L-serine + L-cysteine zwitterion + L-methionine zwitterion + L-phenylalanine + L-tryptophan zwitterion + AMP + GMP(3-) + CMP + UMP(2-) + dAMP + dGMP(2-) + dCMP(2-) + dTMP + glycogen + ATP => ADP + phosphate + biomass